A KEGG organism pathway
Organism: Celeribacter baekdonensis (Prokaryotes > Bacteria > Alphaproteobacteria > Celeribacter)
The steps and any description are KEGG's general ones. This genome's genes are matched to them by orthology.
Only part of this genome's gene assignments is listed here.

Reactions
Thiosulfate => Sulfate. Thiosulfate + 5 H2O + 8 Ferricytochrome c <=> 2 Sulfate + 8 Ferrocytochrome c + 10 H+ (R10151). Catalysed by L-cysteine S-thiosulfotransferase: soxA (DA792_05005); L-cysteine S-thiosulfotransferase: soxX (DA792_04990); sulfane dehydrogenase subunit SoxC: soxC (DA792_05015); sulfur-oxidizing protein SoxY: soxY (DA792_04995); sulfur-oxidizing protein SoxZ: soxZ (DA792_05000).
Hydrogen sulfide => L-Cysteine. O-Acetyl-L-serine + Hydrogen sulfide <=> L-Cysteine + Acetate (R00897, EC 2.5.1.47). Catalysed by cysteine synthase: DA792_06680.

Name of this pathway: Sulfur cycle - Celeribacter baekdonensis
KEGG pathway cbak01320
Class: Pathway map

Sulfur is one of the six most common chemical elements CHNOPS that constitute living organisms. This map shows a biogeochemical cycle of sulfur compounds and how different microorganisms are responsible for chemical transformations under different environments including atmospheric, hydrospheric and lithospheric environments. Details of chemical reactions and responsible enzymes are shown in map00920 for Sulfur metabolism. Here chemical transformations are represented by KEGG modules, including sulfur reduction from elemental sulfur to hydrogen sulfide by sulfur-reducing bacteria and archaea, sulfide oxidation from hydrogen sulfide to elemental sulfur by sulfur-oxidizing phototrophs, sulfur oxidataion from thiosulfate to sulfate by sulfur-oxidizing chemotrophs, dissimilatory sulfate reduction by sulfate-reducing bacteria and archaea, and assimilatory sulfate reduction by both prokaryotes and eukaryotes excluding animals.

Modules complete in this genome
Cysteine biosynthesis, serine => cysteine (M00021)
